Pathway: Biosynthesis of secondary metabolites - Neurospora tetrasperma (part 2 of 3)
KEGG pathway nte01110
Organism: Neurospora tetrasperma (Eukaryotes > Fungi > Ascomycetes > Sordariomycetes)
Projected from a reference pathway through KEGG orthologs, so not all of it need apply to this organism.

[Ornithine-ammonia cycle (module M00978, partly present)]
2) L-Glutamine <=> Carbamoyl phosphate. 2 ATP + L-Glutamine + HCO3- + H2O <=> 2 ADP + Orthophosphate + L-Glutamate + Carbamoyl phosphate (R00575, EC 6.3.5.5). Catalysed by carbamoyl-phosphate synthase large subunit: NEUTE1DRAFT_73152 (NEUTE1DRAFT73152); carbamoyl-phosphate synthase small subunit: NEUTE1DRAFT_128500 (NEUTE1DRAFT128500); carbamoyl-phosphate synthase / aspartate carbamoyltransferase: NEUTE1DRAFT_128592 (NEUTE1DRAFT128592).
3) Carbamoyl phosphate <=> L-Citrulline. Carbamoyl phosphate + L-Ornithine <=> Orthophosphate + L-Citrulline (R01398, EC 2.1.3.3). Catalysed by ornithine carbamoyltransferase: NEUTE1DRAFT_117347 (NEUTE1DRAFT117347).
4) L-Citrulline <=> N-(L-Arginino)succinate. ATP + L-Citrulline + L-Aspartate <=> AMP + Diphosphate + N-(L-Arginino)succinate (R01954, EC 6.3.4.5). Catalysed by argininosuccinate synthase: NEUTE1DRAFT_126419 (NEUTE1DRAFT126419).
5) N-(L-Arginino)succinate <=> L-Arginine. N-(L-Arginino)succinate <=> Fumarate + L-Arginine (R01086, EC 4.3.2.1). Catalysed by argininosuccinate lyase: NEUTE1DRAFT_86523 (NEUTE1DRAFT86523).
6) L-Arginine <=> CO2 + Ammonia. Reaction R13308. No gene is listed for this step.

[Phenylalanine biosynthesis, chorismate => phenylpyruvate => phenylalanine (module M00024, partly present)]
1) Chorismate <=> Prephenate (R01715, EC 5.4.99.5). Catalysed by chorismate mutase: NEUTE1DRAFT_116352 (NEUTE1DRAFT116352).
2) Prephenate <=> Phenylpyruvate. Prephenate <=> Phenylpyruvate + H2O + CO2 (R01373, EC 4.2.1.51). Catalysed by prephenate dehydratase: NEUTE1DRAFT_146563 (NEUTE1DRAFT146563).
3) Phenylpyruvate <=> L-Phenylalanine. L-Phenylalanine + 2-Oxoglutarate <=> Phenylpyruvate + L-Glutamate (R00694, EC 2.6.1.1, 2.6.1.9). Catalysed by histidinol-phosphate aminotransferase: NEUTE1DRAFT_79058; aspartate aminotransferase, cytoplasmic: NEUTE1DRAFT_78242 (NEUTE1DRAFT78242); aspartate aminotransferase, mitochondrial: NEUTE1DRAFT_83174 (NEUTE1DRAFT83174).

[Fusarinine C biosynthesis, ornithine => fusarinine C (module M01071, partly present)]
1) (R)-Mevalonate <=> Mevalonyl-CoA (R13751). Catalysed by mevalonyl-CoA ligase: NEUTE1DRAFT_102863 (NEUTE1DRAFT102863).
2) Mevalonyl-CoA => Anhydromevalonyl-CoA. Reaction R13752. No gene is listed for this step.
3) New starting compound: L-Ornithine => N5-Hydroxy-L-ornithine. L-Ornithine + NADH + H+ + Oxygen <=> N5-Hydroxy-L-ornithine + NAD+ + H2O (R10790, EC 1.14.13.196). Catalysed by L-ornithine N5-monooxygenase: NEUTE1DRAFT_118011. Alternatively: Reaction R10789 (NEUTE1DRAFT_118011), as in step 1 of module M01070.
4) Anhydromevalonyl-CoA + N5-Hydroxy-L-ornithine => N5-Anhydromevalonyl-N5-hydroxy-L-ornithine. N5-Hydroxy-L-ornithine + Anhydromevalonyl-CoA <=> N5-Anhydromevalonyl-N5-hydroxy-L-ornithine + CoA (R13753, EC 2.3.1.-). Catalysed by N5-hydroxy-L-ornithine N5-transacylase: NEUTE1DRAFT_85741 (NEUTE1DRAFT85741).
5) N5-Anhydromevalonyl-N5-hydroxy-L-ornithine => Fusarinine C. 3 N5-Anhydromevalonyl-N5-hydroxy-L-ornithine <=> Fusarinine C (R13754). Catalysed by fusarinine C synthase: NEUTE1DRAFT_64441 (NEUTE1DRAFT64441).

[Further reactions]
- Cycloartenol <=> 24-Methylidenecycloartanol. Cycloartenol + S-Adenosyl-L-methionine <=> 24-Methylidenecycloartanol + S-Adenosyl-L-homocysteine (R07481, EC 2.1.1.41). Catalysed by sterol 24-C-methyltransferase: NEUTE1DRAFT_150553, NEUTE1DRAFT_73978.
- Obtusifoliol <=> 4alpha-Methyl-5alpha-ergosta-8,14,24(28)-trien-3beta-ol. Obtusifoliol + 3 [Reduced NADPH---hemoprotein reductase] + 3 Oxygen <=> 4alpha-Methyl-5alpha-ergosta-8,14,24(28)-trien-3beta-ol + Formate + 3 [Oxidized NADPH---hemoprotein reductase] + 4 H2O (R05731, EC 1.14.14.154). Catalysed by sterol 14alpha-demethylase: NEUTE1DRAFT_119039.
- 4alpha-Methyl-5alpha-ergosta-8,14,24(28)-trien-3beta-ol <=> 4alpha-Methylfecosterol. 4alpha-Methyl-5alpha-ergosta-8,14,24(28)-trien-3beta-ol + NADPH + H+ <=> 4alpha-Methylfecosterol + NADP+ (R07483, EC 1.3.1.70). Catalysed by Delta14-sterol reductase: NEUTE1DRAFT_64261.
- 4alpha-Methylfecosterol <=> 24-Methylenelophenol (R07484, EC 5.3.3.5). Catalysed by cholestenol Delta-isomerase: NEUTE1DRAFT_42660 (NEUTE1DRAFT42660).
- Delta7-Avenasterol <=> 5-Dehydroavenasterol. Delta7-Avenasterol + 2 Ferrocytochrome b5 + Oxygen + 2 H+ <=> 5-Dehydroavenasterol + 2 Ferricytochrome b5 + 2 H2O (R07486, EC 1.14.19.20). Catalysed by Delta7-sterol 5-desaturase: NEUTE1DRAFT_116882, NEUTE1DRAFT_78153.
- Norsolorinic acid <=> (1'S)-Averantin. (1'S)-Averantin + NADP+ <=> Norsolorinic acid + NADPH + H+ (R10309, EC 1.1.1.349). Catalysed by norsolorinic acid ketoreductase: NEUTE1DRAFT_119162 (NEUTE1DRAFT119162), NEUTE1DRAFT_142190 (NEUTE1DRAFT142190).
- 3-Oxo-OPC8-CoA <=> OPC6-CoA. OPC6-CoA + Acetyl-CoA <=> CoA + 3-Oxo-OPC8-CoA (R07891, EC 2.3.1.16). Catalysed by acetyl-CoA acyltransferase 1: NEUTE1DRAFT_68512, NEUTE1DRAFT_77879, NEUTE1DRAFT_87502.
- 3-Oxo-OPC6-CoA <=> OPC4-CoA. OPC4-CoA + Acetyl-CoA <=> CoA + 3-Oxo-OPC6-CoA (R07895, EC 2.3.1.16). Catalysed by acetyl-CoA acyltransferase 1: NEUTE1DRAFT_68512, NEUTE1DRAFT_77879, NEUTE1DRAFT_87502.
- 3-Oxo-OPC4-CoA <=> (+)-7-Isojasmonic acid CoA. (+)-7-Isojasmonic acid CoA + Acetyl-CoA <=> CoA + 3-Oxo-OPC4-CoA (R07899, EC 2.3.1.16). Catalysed by acetyl-CoA acyltransferase 1: NEUTE1DRAFT_68512, NEUTE1DRAFT_77879, NEUTE1DRAFT_87502.
- L-Phenylalanine <=> trans-Cinnamate. L-Phenylalanine <=> trans-Cinnamate + Ammonia (R00697, EC 4.3.1.24). Catalysed by phenylalanine ammonia-lyase: NEUTE1DRAFT_85424 (NEUTE1DRAFT85424).
- 4-Coumarate <=> p-Coumaroyl-CoA. ATP + 4-Coumarate + CoA <=> AMP + Diphosphate + p-Coumaroyl-CoA (R01616, EC 6.2.1.12). Catalysed by 4-coumarate--CoA ligase: NEUTE1DRAFT_97785 (NEUTE1DRAFT97785).
- 4-Hydroxybenzoate + all-trans-Polyprenyl diphosphate <=> 4-Hydroxy-3-polyprenylbenzoate. all-trans-Polyprenyl diphosphate + 4-Hydroxybenzoate <=> 4-Hydroxy-3-polyprenylbenzoate + Diphosphate (R05000, EC 2.5.1.39). Catalysed by 4-hydroxybenzoate polyprenyltransferase: NEUTE1DRAFT_83541 (NEUTE1DRAFT83541).
- 2-Methoxy-6-all-trans-polyprenyl-1,4-benzoquinol <=> 5-Methoxy-2-methyl-3-(all-trans-polyprenyl)benzene-1,4-diol. S-Adenosyl-L-methionine + 2-Methoxy-6-all-trans-polyprenyl-1,4-benzoquinol <=> S-Adenosyl-L-homocysteine + 5-Methoxy-2-methyl-3-(all-trans-polyprenyl)benzene-1,4-diol (R09737, EC 2.1.1.201). Catalysed by 2-methoxy-6-polyprenyl-1,4-benzoquinol methylase: NEUTE1DRAFT_87675 (NEUTE1DRAFT87675).
- 5-Methoxy-2-methyl-3-(all-trans-polyprenyl)benzene-1,4-diol <=> 3-Demethylubiquinol. 5-Methoxy-2-methyl-3-(all-trans-polyprenyl)benzene-1,4-diol + Reduced acceptor + Oxygen <=> 3-Demethylubiquinol + Acceptor + H2O (R12067, EC 1.14.99.60). Catalysed by 3-demethoxyubiquinol 3-hydroxylase: NEUTE1DRAFT_87974 (NEUTE1DRAFT87974).
- 3,4-Dihydroxy-L-phenylalanine <=> 4,5-seco-Dopa. 3,4-Dihydroxy-L-phenylalanine + Oxygen <=> 4,5-seco-Dopa (R08836, EC 1.13.11.-). Catalysed by 4,5-DOPA dioxygenase extradiol: NEUTE1DRAFT_70696 (NEUTE1DRAFT70696).
- D-Fructose 6-phosphate <=> D-Mannose 6-phosphate. D-Mannose 6-phosphate <=> D-Fructose 6-phosphate (R00772, EC 5.3.1.8). Catalysed by mannose-6-phosphate isomerase: NEUTE1DRAFT_119344 (NEUTE1DRAFT119344), NEUTE1DRAFT_67472 (NEUTE1DRAFT67472).
- D-Mannose 6-phosphate <=> D-Mannose 1-phosphate (R01818, EC 5.4.2.8). Catalysed by phosphomannomutase: NEUTE1DRAFT_118568 (NEUTE1DRAFT118568).
- D-Mannose 1-phosphate <=> GDP-mannose. GTP + D-Mannose 1-phosphate <=> Diphosphate + GDP-mannose (R00885, EC 2.7.7.13). Catalysed by mannose-1-phosphate guanylyltransferase: NEUTE1DRAFT_118303 (NEUTE1DRAFT118303), NEUTE1DRAFT_88199 (NEUTE1DRAFT88199).
- Glycine <=> 5-Aminolevulinate. Succinyl-CoA + Glycine <=> 5-Aminolevulinate + CoA + CO2 (R00830, EC 2.3.1.37). Catalysed by 5-aminolevulinate synthase: NEUTE1DRAFT_146158 (NEUTE1DRAFT146158).
- L-Methionine <=> S-Adenosyl-L-methionine. Orthophosphate + Diphosphate + S-Adenosyl-L-methionine <=> ATP + L-Methionine + H2O (R00177, EC 2.5.1.6). Catalysed by S-adenosylmethionine synthetase: NEUTE1DRAFT_73194 (NEUTE1DRAFT73194).
- L-Tryptophan <=> Tryptamine. L-Tryptophan <=> Tryptamine + CO2 (R00685, EC 4.1.1.105, 4.1.1.28). Catalysed by aromatic-L-amino-acid/L-tryptophan decarboxylase: NEUTE1DRAFT_128600 (NEUTE1DRAFT128600).
- Amylose <=> Starch (R02110, EC 2.4.1.18). Catalysed by 1,4-alpha-glucan branching enzyme: NEUTE1DRAFT_84310 (NEUTE1DRAFT84310).
- Lycopene <=> gamma-Carotene (R05341, EC 5.5.1.19). Catalysed by 15-cis-phytoene synthase / lycopene beta-cyclase: NEUTE1DRAFT_53791.
- gamma-Carotene <=> beta-Carotene (R03824, EC 5.5.1.19). Catalysed by 15-cis-phytoene synthase / lycopene beta-cyclase: NEUTE1DRAFT_53791.
- L-Arogenate <=> L-Phenylalanine. L-Arogenate <=> L-Phenylalanine + H2O + CO2 (R00691, EC 4.2.1.51). Catalysed by prephenate dehydratase: NEUTE1DRAFT_146563.
- O-Acetyl-L-serine + Hydrogen sulfide <=> L-Cysteine. O-Acetyl-L-serine + Hydrogen sulfide <=> L-Cysteine + Acetate (R00897, EC 2.5.1.47). Catalysed by cysteine synthase: NEUTE1DRAFT_116836 (NEUTE1DRAFT116836), NEUTE1DRAFT_133586 (NEUTE1DRAFT133586); O-acetylhomoserine/O-acetylserine sulfhydrylase: NEUTE1DRAFT_65014 (NEUTE1DRAFT65014).
- 3-Dehydroshikimate <=> 3,4-Dihydroxybenzoate. 3-Dehydroshikimate <=> 3,4-Dihydroxybenzoate + H2O (R01627, EC 4.2.1.118). Catalysed by 3-dehydroshikimate dehydratase: NEUTE1DRAFT_139743 (NEUTE1DRAFT139743).
- L-Histidine => Hercynine. L-Histidine + 3 S-Adenosyl-L-methionine + H+ <=> Hercynine + 3 S-Adenosyl-L-homocysteine (R01169, EC 2.1.1.44). Catalysed by L-histidine Nalpha-methyltransferase / hercynylcysteine S-oxide synthase: NEUTE1DRAFT_145472 (NEUTE1DRAFT145472).
- trans,trans-Farnesyl diphosphate <=> ditrans,polycis-Polyprenyl diphosphate. trans,trans-Farnesyl diphosphate + n Isopentenyl diphosphate <=> ditrans,polycis-Polyprenyl diphosphate + n Diphosphate (R05556, EC 2.5.1.87). Catalysed by ditrans,polycis-polyprenyl diphosphate synthase: NEUTE1DRAFT_84674 (NEUTE1DRAFT84674); dehydrodolichyl diphosphate syntase complex subunit NUS1: NEUTE1DRAFT_91460 (NEUTE1DRAFT91460).
- trans,trans-Farnesyl diphosphate <=> all-trans-Hexaprenyl diphosphate. trans,trans-Farnesyl diphosphate + 3 Isopentenyl diphosphate <=> all-trans-Hexaprenyl diphosphate + 3 Diphosphate (R09245, EC 2.5.1.83). Catalysed by hexaprenyl diphosphate synthase: NEUTE1DRAFT_124027 (NEUTE1DRAFT124027).
- trans,trans-Farnesyl diphosphate <=> S-Farnesyl protein. trans,trans-Farnesyl diphosphate + Protein-cysteine <=> S-Farnesyl protein + Diphosphate (R09844, EC 2.5.1.58). Catalysed by protein farnesyltransferase subunit beta: NEUTE1DRAFT_88206 (NEUTE1DRAFT88206); protein farnesyltransferase/geranylgeranyltransferase type-1 subunit alpha: NEUTE1DRAFT_144524 (NEUTE1DRAFT144524).
- S-Farnesyl protein <=> Protein C-terminal S-farnesyl-L-cysteine. S-Farnesyl protein + H2O <=> Protein C-terminal S-farnesyl-L-cysteine + Peptide (R09845, EC 3.4.24.84). Catalysed by STE24 endopeptidase: NEUTE1DRAFT_120293 (NEUTE1DRAFT120293); intramembrane prenyl-peptidase: NEUTE1DRAFT_121990 (NEUTE1DRAFT121990).
- Farnesylcysteine <=> 2-trans,6-trans-Farnesal. Farnesylcysteine + Oxygen + H2O <=> 2-trans,6-trans-Farnesal + L-Cysteine + Hydrogen peroxide (R09562, EC 1.8.3.5, 1.8.3.6). Catalysed by prenylcysteine oxidase / farnesylcysteine lyase: NEUTE1DRAFT_131085 (NEUTE1DRAFT131085).
- Lanosterol <=> 4,4-Dimethyl-5alpha-cholesta-8,14,24-trien-3beta-ol. Lanosterol + 6 Reduced ferredoxin + 6 H+ + 3 Oxygen <=> 4,4-Dimethyl-5alpha-cholesta-8,14,24-trien-3beta-ol + Formate + 6 Oxidized ferredoxin + 4 H2O (R12323, EC 1.14.15.36). Catalysed by sterol 14alpha-demethylase: NEUTE1DRAFT_119039.
- Acyl-carrier protein + Malonyl-CoA <=> Malonyl-[acyl-carrier protein]. Malonyl-CoA + Acyl-carrier protein <=> CoA + Malonyl-[acyl-carrier protein] (R01626, EC 2.3.1.39). Catalysed by [acyl-carrier-protein] S-malonyltransferase: NEUTE1DRAFT_87851 (NEUTE1DRAFT87851).
- Acetyl-CoA + Oxaloacetate <=> Citrate. ATP + Citrate + CoA <=> ADP + Orthophosphate + Acetyl-CoA + Oxaloacetate (R00352, EC 2.3.3.8). Catalysed by ATP citrate (pro-S)-lyase: NEUTE1DRAFT_117451 (NEUTE1DRAFT117451), NEUTE1DRAFT_123184 (NEUTE1DRAFT123184).
- Acetyl-CoA <=> Malonyl-CoA. ATP + Acetyl-CoA + HCO3- <=> ADP + Orthophosphate + Malonyl-CoA (R00742, EC 6.4.1.2). Catalysed by acetyl-CoA carboxylase / biotin carboxylase 1: NEUTE1DRAFT_82868 (NEUTE1DRAFT82868).
- Acetaldehyde <=> Acetate. Acetaldehyde + NAD+ + H2O <=> Acetate + NADH + H+ (R00710, EC 1.2.1.3). Catalysed by aldehyde dehydrogenase (NAD+): NEUTE1DRAFT_124368 (NEUTE1DRAFT124368), NEUTE1DRAFT_42209 (NEUTE1DRAFT42209), NEUTE1DRAFT_65925 (NEUTE1DRAFT65925).
- Acetate <=> Acetyl-CoA. ATP + Acetate + CoA <=> AMP + Diphosphate + Acetyl-CoA (R00235, EC 6.2.1.1). Catalysed by acetyl-CoA synthetase: NEUTE1DRAFT_84228 (NEUTE1DRAFT84228).
- Propanoyl-CoA + Acetyl-CoA <=> 2-Methylacetoacetyl-CoA. Propanoyl-CoA + Acetyl-CoA <=> CoA + 2-Methylacetoacetyl-CoA (R00927, EC 2.3.1.16). Catalysed by acetyl-CoA acyltransferase 1: NEUTE1DRAFT_68512, NEUTE1DRAFT_77879, NEUTE1DRAFT_87502.
- cis-beta-D-Glucosyl-2-hydroxycinnamate <=> cis-2-Hydroxycinnamate. cis-beta-D-Glucosyl-2-hydroxycinnamate + H2O <=> cis-2-Hydroxycinnamate + D-Glucose (R04998, EC 3.2.1.21). Catalysed by beta-glucosidase: NEUTE1DRAFT_146345 (NEUTE1DRAFT146345); beta-glucosidase: NEUTE1DRAFT_119714 (NEUTE1DRAFT119714), NEUTE1DRAFT_120700 (NEUTE1DRAFT120700), NEUTE1DRAFT_149165 (NEUTE1DRAFT149165), NEUTE1DRAFT_68797 (NEUTE1DRAFT68797), NEUTE1DRAFT_82952 (NEUTE1DRAFT82952), NEUTE1DRAFT_88865 (NEUTE1DRAFT88865), NEUTE1DRAFT_98412 (NEUTE1DRAFT98412).
- trans-Cinnamate <=> Cinnamoyl-CoA. ATP + trans-Cinnamate + CoA <=> AMP + Diphosphate + Cinnamoyl-CoA (R02255, EC 6.2.1.12). Catalysed by 4-coumarate--CoA ligase: NEUTE1DRAFT_97785.
- Very-long-chain acyl-CoA + Malonyl-CoA <=> Very-long-chain 3-oxoacyl-CoA. Very-long-chain acyl-CoA + Malonyl-CoA <=> Very-long-chain 3-oxoacyl-CoA + CO2 + CoA (R10825, EC 2.3.1.199). Catalysed by fatty acid elongase 3: NEUTE1DRAFT_75853 (NEUTE1DRAFT75853).
- Malonyl-CoA <=> Dodecanoyl-[acyl-carrier protein]. Malonyl-CoA + Acetyl-CoA <=> Dodecanoyl-[acyl-carrier protein] (R11671). Catalysed by 3-oxoacyl-[acyl-carrier protein] reductase: NEUTE1DRAFT_146838 (NEUTE1DRAFT146838), NEUTE1DRAFT_85223 (NEUTE1DRAFT85223); [acyl-carrier-protein] S-malonyltransferase: NEUTE1DRAFT_87851.
- 4-Hydroxybenzoate + all-trans-Nonaprenyl diphosphate <=> 3-Nonaprenyl-4-hydroxybenzoate. all-trans-Nonaprenyl diphosphate + 4-Hydroxybenzoate <=> Diphosphate + 3-Nonaprenyl-4-hydroxybenzoate (R07273, EC 2.5.1.39). Catalysed by 4-hydroxybenzoate polyprenyltransferase: NEUTE1DRAFT_83541.
- L-Aspartate <=> Oxaloacetate. L-Aspartate + 2-Oxoglutarate <=> Oxaloacetate + L-Glutamate (R00355, EC 2.6.1.1). Catalysed by aspartate aminotransferase, cytoplasmic: NEUTE1DRAFT_78242; aspartate aminotransferase, mitochondrial: NEUTE1DRAFT_83174.
- Oxaloacetate <=> Phosphoenolpyruvate. ATP + Oxaloacetate <=> ADP + Phosphoenolpyruvate + CO2 (R00341, EC 4.1.1.49). Catalysed by phosphoenolpyruvate carboxykinase (ATP): NEUTE1DRAFT_87654 (NEUTE1DRAFT87654).
- Pyruvate <=> Phosphoenolpyruvate. ATP + Pyruvate <=> ADP + Phosphoenolpyruvate (R00200, EC 2.7.1.40). Catalysed by pyruvate kinase: NEUTE1DRAFT_117768 (NEUTE1DRAFT117768).
- Pyruvate <=> Acetyl-CoA. Pyruvate + CoA + NAD+ <=> Acetyl-CoA + CO2 + NADH + H+ (R00209, EC 1.2.1.104). Catalysed by pyruvate dehydrogenase E1 component subunit alpha: NEUTE1DRAFT_81182 (NEUTE1DRAFT81182); pyruvate dehydrogenase E1 component subunit beta: NEUTE1DRAFT_92673 (NEUTE1DRAFT92673); dihydrolipoyl dehydrogenase: NEUTE1DRAFT_85959; pyruvate dehydrogenase E2 component (dihydrolipoyllysine-residue acetyltransferase): NEUTE1DRAFT_128255 (NEUTE1DRAFT128255).
- Caffeate <=> Caffeoyl-CoA. ATP + Caffeate + CoA <=> AMP + Diphosphate + Caffeoyl-CoA (R01943, EC 6.2.1.12). Catalysed by 4-coumarate--CoA ligase: NEUTE1DRAFT_97785.
- Ferulate <=> Feruloyl-CoA. ATP + Ferulate + CoA <=> AMP + Diphosphate + Feruloyl-CoA (R02194, EC 6.2.1.12). Catalysed by 4-coumarate--CoA ligase: NEUTE1DRAFT_97785.
- Sinapyl alcohol <=> Syringyl lignin (R03919, EC 1.11.1.21). Catalysed by catalase-peroxidase: NEUTE1DRAFT_86594 (NEUTE1DRAFT86594).
- Sinapate <=> Sinapoyl-CoA. ATP + Sinapate + CoA <=> AMP + Diphosphate + Sinapoyl-CoA (R02221, EC 6.2.1.12). Catalysed by 4-coumarate--CoA ligase: NEUTE1DRAFT_97785.
- 5-Hydroxyferulic acid <=> 5-Hydroxyferuloyl-CoA. 5-Hydroxyferulic acid + CoA + ATP <=> 5-Hydroxyferuloyl-CoA + AMP + Diphosphate (R06583, EC 6.2.1.12). Catalysed by 4-coumarate--CoA ligase: NEUTE1DRAFT_97785.
- 3,4-Dihydroxy-L-phenylalanine <=> Dopamine. 3,4-Dihydroxy-L-phenylalanine <=> Dopamine + CO2 (R02080, EC 4.1.1.28). Catalysed by aromatic-L-amino-acid/L-tryptophan decarboxylase: NEUTE1DRAFT_128600.
- Dopamine <=> 3,4-Dihydroxyphenylacetaldehyde. Dopamine + H2O + Oxygen <=> 3,4-Dihydroxyphenylacetaldehyde + Ammonia + Hydrogen peroxide (R04300, EC 1.4.3.21). Catalysed by primary-amine oxidase: NEUTE1DRAFT_85409 (NEUTE1DRAFT85409), NEUTE1DRAFT_87576 (NEUTE1DRAFT87576).
- L-Tyrosine <=> 3-(4-Hydroxyphenyl)pyruvate. L-Tyrosine + H2O + Oxygen <=> 3-(4-Hydroxyphenyl)pyruvate + Ammonia + Hydrogen peroxide (R00729, EC 1.4.3.2). Catalysed by L-amino-acid oxidase: NEUTE1DRAFT_76687 (NEUTE1DRAFT76687).
- L-Tyrosine <=> 3,4-Dihydroxy-L-phenylalanine. L-Tyrosine + Oxygen <=> 3,4-Dihydroxy-L-phenylalanine + H2O (R00731, EC 1.14.18.1). Catalysed by tyrosinase: NEUTE1DRAFT_103253 (NEUTE1DRAFT103253), NEUTE1DRAFT_117718 (NEUTE1DRAFT117718), NEUTE1DRAFT_118745 (NEUTE1DRAFT118745), NEUTE1DRAFT_124197 (NEUTE1DRAFT124197), NEUTE1DRAFT_125579 (NEUTE1DRAFT125579), NEUTE1DRAFT_93419 (NEUTE1DRAFT93419).
- L-Tyrosine <=> 3-(4-Hydroxyphenyl)pyruvate. L-Tyrosine + 2-Oxoglutarate <=> 3-(4-Hydroxyphenyl)pyruvate + L-Glutamate (R00734, EC 2.6.1.1, 2.6.1.9). Catalysed by histidinol-phosphate aminotransferase: NEUTE1DRAFT_79058; aspartate aminotransferase, cytoplasmic: NEUTE1DRAFT_78242; aspartate aminotransferase, mitochondrial: NEUTE1DRAFT_83174.
- L-Tyrosine <=> Tyramine. L-Tyrosine <=> Tyramine + CO2 (R00736, EC 4.1.1.28). Catalysed by aromatic-L-amino-acid/L-tryptophan decarboxylase: NEUTE1DRAFT_128600.
- Tyramine <=> Dopamine. Tyramine + Oxygen + NADH + H+ <=> Dopamine + NAD+ + H2O (R02383, EC 1.14.18.1). Catalysed by tyrosinase: NEUTE1DRAFT_103253, NEUTE1DRAFT_117718, NEUTE1DRAFT_118745, NEUTE1DRAFT_124197, NEUTE1DRAFT_125579, NEUTE1DRAFT_93419.
- Coniferyl alcohol <=> Guaiacyl lignin (R02596, EC 1.11.1.21). Catalysed by catalase-peroxidase: NEUTE1DRAFT_86594.
- 4-Coumaryl alcohol <=> p-Hydroxyphenyl lignin (R04007, EC 1.11.1.21). Catalysed by catalase-peroxidase: NEUTE1DRAFT_86594.
- Geranylgeranyl diphosphate <=> all-trans-Hexaprenyl diphosphate. Geranylgeranyl diphosphate + 2 Isopentenyl diphosphate <=> all-trans-Hexaprenyl diphosphate + 2 Diphosphate (R09246, EC 2.5.1.82). Catalysed by hexaprenyl diphosphate synthase: NEUTE1DRAFT_124027.
- Dimethylallyl diphosphate <=> tRNA containing 6-isopentenyladenosine. Dimethylallyl diphosphate + tRNA adenine <=> Diphosphate + tRNA containing 6-isopentenyladenosine (R01122, EC 2.5.1.75). Catalysed by tRNA dimethylallyltransferase: NEUTE1DRAFT_128100 (NEUTE1DRAFT128100).
- Menaquinone <=> Menaquinol. Menaquinone + H+ + NADH <=> Menaquinol + NAD+ (R02964, EC 1.6.5.2). Catalysed by NAD(P)H dehydrogenase (quinone): NEUTE1DRAFT_119169 (NEUTE1DRAFT119169).
- Phylloquinol <=> Phylloquinone. Phylloquinone + NADH + H+ <=> Phylloquinol + NAD+ (R03816, EC 1.6.5.2). Catalysed by NAD(P)H dehydrogenase (quinone): NEUTE1DRAFT_119169.
- L-Glutamate <=> 2-Oxoglutarate. 2 L-Glutamate + NAD+ <=> L-Glutamine + 2-Oxoglutarate + NADH + H+ (R00093, EC 1.4.1.14). Catalysed by glutamate synthase (NADH): NEUTE1DRAFT_65142 (NEUTE1DRAFT65142).
- 2-Oxoglutarate <=> (R)-2-Hydroxybutane-1,2,4-tricarboxylate. Acetyl-CoA + H2O + 2-Oxoglutarate <=> (R)-2-Hydroxybutane-1,2,4-tricarboxylate + CoA (R00271, EC 2.3.3.14). Catalysed by homocitrate synthase: NEUTE1DRAFT_68872 (NEUTE1DRAFT68872).
- (R)-2-Hydroxybutane-1,2,4-tricarboxylate <=> (Z)-But-1-ene-1,2,4-tricarboxylate. (R)-2-Hydroxybutane-1,2,4-tricarboxylate <=> (Z)-But-1-ene-1,2,4-tricarboxylate + H2O (R03444, EC 4.2.1.-). Catalysed by homoaconitase: NEUTE1DRAFT_75176 (NEUTE1DRAFT75176).
- 2-Oxoglutarate <=> Succinyl-CoA. 2-Oxoglutarate + CoA + NAD+ <=> Succinyl-CoA + CO2 + NADH + H+ (R08549, EC 1.2.1.105). Catalysed by 2-oxoglutarate dehydrogenase E1 component: NEUTE1DRAFT_84319 (NEUTE1DRAFT84319); dihydrolipoyl dehydrogenase: NEUTE1DRAFT_85959; 2-oxoglutarate dehydrogenase E2 component (dihydrolipoamide succinyltransferase): NEUTE1DRAFT_67189 (NEUTE1DRAFT67189).
- L-Glutamate <=> L-Glutamyl 5-phosphate. ATP + L-Glutamate <=> ADP + L-Glutamyl 5-phosphate (R00239, EC 2.7.2.11). Catalysed by glutamate 5-kinase: NEUTE1DRAFT_146323 (NEUTE1DRAFT146323).
- L-Glutamate <=> N-Acetyl-L-glutamate. Acetyl-CoA + L-Glutamate <=> CoA + N-Acetyl-L-glutamate (R00259, EC 2.3.1.1). Catalysed by amino-acid N-acetyltransferase: NEUTE1DRAFT_136137 (NEUTE1DRAFT136137); glutamate N-acetyltransferase / amino-acid N-acetyltransferase: NEUTE1DRAFT_76230 (NEUTE1DRAFT76230).
- N-Acetyl-L-glutamate <=> N-Acetyl-L-glutamate 5-phosphate. ATP + N-Acetyl-L-glutamate <=> ADP + N-Acetyl-L-glutamate 5-phosphate (R02649, EC 2.7.2.8). Catalysed by N-acetyl-gamma-glutamyl-phosphate reductase / acetylglutamate kinase: NEUTE1DRAFT_150821 (NEUTE1DRAFT150821).
- Uroporphyrinogen I <=> Coproporphyrinogen I. Uroporphyrinogen I <=> Coproporphyrinogen I + 4 CO2 (R04972, EC 4.1.1.37). Catalysed by uroporphyrinogen decarboxylase: NEUTE1DRAFT_93266.
- Heme <=> Heme O. Heme + H2O + trans,trans-Farnesyl diphosphate <=> Heme O + Diphosphate (R07411, EC 2.5.1.141). Catalysed by heme o synthase: NEUTE1DRAFT_147903 (NEUTE1DRAFT147903).
- Heme O <=> Heme A. Heme O + H2O + 2 Acceptor <=> Heme A + 2 Reduced acceptor (R07412, EC 1.17.99.9). Catalysed by heme a synthase: NEUTE1DRAFT_87247 (NEUTE1DRAFT87247).
- 3-Phospho-D-glycerate <=> 3-Phospho-D-glyceroyl phosphate. ATP + 3-Phospho-D-glycerate <=> ADP + 3-Phospho-D-glyceroyl phosphate (R01512, EC 2.7.2.3). Catalysed by phosphoglycerate kinase: NEUTE1DRAFT_116277 (NEUTE1DRAFT116277).
- 3-Phospho-D-glycerate <=> 3-Phosphonooxypyruvate. 3-Phospho-D-glycerate + NAD+ <=> 3-Phosphonooxypyruvate + NADH + H+ (R01513, EC 1.1.1.95). Catalysed by D-3-phosphoglycerate dehydrogenase / 2-oxoglutarate reductase: NEUTE1DRAFT_115743 (NEUTE1DRAFT115743).
- L-Serine <=> Pyruvate. L-Serine <=> Pyruvate + Ammonia (R00220, EC 4.3.1.17, 4.3.1.19). Catalysed by threonine dehydratase: NEUTE1DRAFT_139764 (NEUTE1DRAFT139764), NEUTE1DRAFT_98440 (NEUTE1DRAFT98440); L-serine/L-threonine ammonia-lyase: NEUTE1DRAFT_76967 (NEUTE1DRAFT76967).
- L-Serine <=> O-Phospho-L-serine. O-Phospho-L-serine + H2O <=> L-Serine + Orthophosphate (R00582, EC 3.1.3.3). Catalysed by phosphoserine phosphatase: NEUTE1DRAFT_89443 (NEUTE1DRAFT89443).
- O-Phospho-L-serine <=> 3-Phosphonooxypyruvate. O-Phospho-L-serine + 2-Oxoglutarate <=> 3-Phosphonooxypyruvate + L-Glutamate (R04173, EC 2.6.1.52). Catalysed by phosphoserine aminotransferase: NEUTE1DRAFT_115739 (NEUTE1DRAFT115739).
- L-Serine <=> L-Cysteine. L-Serine + Hydrogen sulfide <=> L-Cysteine + H2O (R00891, EC 4.2.1.22). Catalysed by cystathionine beta-synthase: NEUTE1DRAFT_64117 (NEUTE1DRAFT64117).
- L-Serine <=> L-Cystathionine. L-Serine + L-Homocysteine <=> L-Cystathionine + H2O (R01290, EC 4.2.1.22). Catalysed by cystathionine beta-synthase: NEUTE1DRAFT_64117.
- L-Cystathionine <=> L-Cysteine. L-Cystathionine + H2O <=> L-Cysteine + Ammonia + 2-Oxobutanoate (R01001, EC 4.4.1.1). Catalysed by cystathionine gamma-lyase: NEUTE1DRAFT_126996 (NEUTE1DRAFT126996).
- L-Cystathionine <=> L-Homocysteine. L-Cystathionine + H2O <=> L-Homocysteine + Ammonia + Pyruvate (R01286, EC 4.4.1.13). Catalysed by cysteine-S-conjugate beta-lyase: NEUTE1DRAFT_60956 (NEUTE1DRAFT60956).
- 2-Oxo-5-methylthiopentanoic acid <=> Homomethionine. 2-Oxo-5-methylthiopentanoic acid + L-Amino acid <=> Homomethionine + 2-Oxo acid (R08622, EC 2.6.1.-). Catalysed by branched-chain amino acid aminotransferase: NEUTE1DRAFT_118046, NEUTE1DRAFT_56468, NEUTE1DRAFT_71201.
- L-Homocysteine <=> L-Methionine. 5-Methyltetrahydropteroyltri-L-glutamate + L-Homocysteine <=> Tetrahydropteroyltri-L-glutamate + L-Methionine (R04405, EC 2.1.1.14). Catalysed by 5-methyltetrahydropteroyltriglutamate--homocysteine methyltransferase: NEUTE1DRAFT_121966 (NEUTE1DRAFT121966).
- L-Homocysteine <=> L-Methionine. S-Methyl-L-methionine + L-Homocysteine <=> 2 L-Methionine (R11063, EC 2.1.1.10). Catalysed by homocysteine S-methyltransferase: NEUTE1DRAFT_89911 (NEUTE1DRAFT89911).
- 2-Phospho-D-glycerate <=> Phosphoenolpyruvate. 2-Phospho-D-glycerate <=> Phosphoenolpyruvate + H2O (R00658, EC 4.2.1.11). Catalysed by enolase 1/2/3: NEUTE1DRAFT_106176 (NEUTE1DRAFT106176), NEUTE1DRAFT_118734 (NEUTE1DRAFT118734).
- 2-Phospho-D-glycerate <=> 3-Phospho-D-glycerate (R01518, EC 5.4.2.12). Catalysed by 2,3-bisphosphoglycerate-independent phosphoglycerate mutase: NEUTE1DRAFT_117878 (NEUTE1DRAFT117878).
- Ammonia <=> L-Glutamine. L-Glutamine + H2O <=> L-Glutamate + Ammonia (R00256, EC 6.3.5.5). Catalysed by carbamoyl-phosphate synthase large subunit: NEUTE1DRAFT_73152; carbamoyl-phosphate synthase small subunit: NEUTE1DRAFT_128500; carbamoyl-phosphate synthase / aspartate carbamoyltransferase: NEUTE1DRAFT_128592.
- L-Proline <=> (S)-1-Pyrroline-5-carboxylate. L-Proline + NAD+ <=> (S)-1-Pyrroline-5-carboxylate + NADH + H+ (R01248, EC 1.5.1.2). Catalysed by pyrroline-5-carboxylate reductase: NEUTE1DRAFT_129449 (NEUTE1DRAFT129449).
- L-Proline <=> (S)-1-Pyrroline-5-carboxylate. L-Proline + NADP+ <=> (S)-1-Pyrroline-5-carboxylate + NADPH + H+ (R01251, EC 1.5.1.2). Catalysed by pyrroline-5-carboxylate reductase: NEUTE1DRAFT_129449.
- ATP + Glycerol <=> ADP + sn-Glycerol 3-phosphate (R00847, EC 2.7.1.30). Catalysed by glycerol kinase: NEUTE1DRAFT_124866 (NEUTE1DRAFT124866).
- Links sn-Glycerol 3-phosphate and Glycerol. sn-Glycerol 3-phosphate + H2O <=> Glycerol + Orthophosphate (R00841, EC 3.1.3.21). Catalysed by glycerol-1-phosphatase: NEUTE1DRAFT_91412 (NEUTE1DRAFT91412).
- ATP + Glycerone <=> ADP + Glycerone phosphate (R01011, EC 2.7.1.29). Catalysed by triose/dihydroxyacetone kinase / FAD-AMP lyase (cyclizing): NEUTE1DRAFT_121216 (NEUTE1DRAFT121216), NEUTE1DRAFT_58250 (NEUTE1DRAFT58250).
- ADP <=> ATP. ATP + H2O <=> ADP + Orthophosphate (R00086, EC 3.6.1.5). Catalysed by Golgi apyrase: NEUTE1DRAFT_79731 (NEUTE1DRAFT79731).
- Links 1-Acylglycerol and Glycerol. 1-Acylglycerol + H2O <=> Glycerol + Fatty acid (R01351, EC 3.1.1.23). Catalysed by acylglycerol lipase: NEUTE1DRAFT_57154 (NEUTE1DRAFT57154); acylglycerol lipase: NEUTE1DRAFT_127575 (NEUTE1DRAFT127575).
- Links D-Glyceraldehyde and D-Glycerate. D-Glyceraldehyde + NAD+ + H2O <=> D-Glycerate + NADH + H+ (R01752, EC 1.2.1.3). Catalysed by aldehyde dehydrogenase (NAD+): NEUTE1DRAFT_124368, NEUTE1DRAFT_42209, NEUTE1DRAFT_65925.
- Links Glycerol and Glycerone. Glycerol + NADP+ <=> Glycerone + NADPH + H+ (R01039, EC 1.1.1.156). Catalysed by glycerol 2-dehydrogenase (NADP+): NEUTE1DRAFT_94363 (NEUTE1DRAFT94363).
- Links Triacylglycerol and 1,2-Diacyl-sn-glycerol. Triacylglycerol + H2O <=> 1,2-Diacyl-sn-glycerol + Fatty acid (R02250, EC 3.1.1.3). Catalysed by triacylglycerol lipase: NEUTE1DRAFT_124848 (NEUTE1DRAFT124848); TAG lipase / steryl ester hydrolase / phospholipase A2 / LPA acyltransferase: NEUTE1DRAFT_131060 (NEUTE1DRAFT131060); TAG lipase / lysophosphatidylethanolamine acyltransferase: NEUTE1DRAFT_72136 (NEUTE1DRAFT72136); lipase ATG15: NEUTE1DRAFT_121896 (NEUTE1DRAFT121896).
- 1,2-Diacyl-sn-glycerol <=> Phosphatidate. Phosphatidate + H2O <=> 1,2-Diacyl-sn-glycerol + Orthophosphate (R02239, EC 3.1.3.4). Catalysed by phosphatidate phosphatase LPIN: NEUTE1DRAFT_133281 (NEUTE1DRAFT133281); diacylglycerol diphosphate phosphatase / phosphatidate phosphatase: NEUTE1DRAFT_141018 (NEUTE1DRAFT141018).
- Phosphatidylserine <=> Phosphatidylethanolamine. Phosphatidylserine <=> Phosphatidylethanolamine + CO2 (R02055, EC 4.1.1.65). Catalysed by phosphatidylserine decarboxylase: NEUTE1DRAFT_120252 (NEUTE1DRAFT120252), NEUTE1DRAFT_49582 (NEUTE1DRAFT49582), NEUTE1DRAFT_67493 (NEUTE1DRAFT67493), NEUTE1DRAFT_76771 (NEUTE1DRAFT76771).
- Phosphatidylethanolamine <=> Phosphatidate. Phosphatidylethanolamine + H2O <=> Ethanolamine + Phosphatidate (R02051, EC 3.1.4.4). Catalysed by phospholipase D1/2: NEUTE1DRAFT_132041 (NEUTE1DRAFT132041), NEUTE1DRAFT_145274 (NEUTE1DRAFT145274), NEUTE1DRAFT_78227 (NEUTE1DRAFT78227).
- Phosphatidate <=> CDP-diacylglycerol. CTP + Phosphatidate <=> Diphosphate + CDP-diacylglycerol (R01799, EC 2.7.7.41). Catalysed by phosphatidate cytidylyltransferase: NEUTE1DRAFT_128204 (NEUTE1DRAFT128204).
- Phosphatidylcholine <=> Phosphatidate. Phosphatidylcholine + H2O <=> Phosphatidate + Choline (R01310, EC 3.1.4.4). Catalysed by phospholipase D1/2: NEUTE1DRAFT_132041, NEUTE1DRAFT_145274, NEUTE1DRAFT_78227.
- Phosphatidate <=> 1-Acyl-sn-glycerol 3-phosphate. Phosphatidate + CoA <=> 1-Acyl-sn-glycerol 3-phosphate + Acyl-CoA (R02241, EC 2.3.1.51). Catalysed by lysophosphatidate acyltransferase: NEUTE1DRAFT_63173 (NEUTE1DRAFT63173); lysophospholipid acyltransferase: NEUTE1DRAFT_100500 (NEUTE1DRAFT100500); TAG lipase / steryl ester hydrolase / phospholipase A2 / LPA acyltransferase: NEUTE1DRAFT_131060; 1-acylglycerol-3-phosphate O-acyltransferase: NEUTE1DRAFT_77315 (NEUTE1DRAFT77315).
- Links 1,2-Diacyl-sn-glycerol and Triacylglycerol. Phospholipid + 1,2-Diacyl-sn-glycerol <=> Lysophospholipid + Triacylglycerol (R05333, EC 2.3.1.158). Catalysed by phospholipid:diacylglycerol acyltransferase: NEUTE1DRAFT_85933 (NEUTE1DRAFT85933).
- Links Triacylglycerol and 1,2-Diacyl-sn-glycerol. Triacylglycerol + CoA <=> 1,2-Diacyl-sn-glycerol + Acyl-CoA (R02251, EC 2.3.1.20). Catalysed by diacylglycerol O-acyltransferase 1: NEUTE1DRAFT_129602 (NEUTE1DRAFT129602).
- 1,2-Diacyl-sn-glycerol <=> Phosphatidate. CTP + 1,2-Diacyl-sn-glycerol <=> CDP + Phosphatidate (R09944, EC 2.7.1.174). Catalysed by diacylglycerol kinase (CTP): NEUTE1DRAFT_84553 (NEUTE1DRAFT84553).
- Phosphatidylcholine <=> (9Z,12Z,15Z)-Octadecatrienoic acid. Phosphatidylcholine + H2O <=> 1-Acyl-sn-glycero-3-phosphocholine + (9Z,12Z,15Z)-Octadecatrienoic acid (R07859, EC 3.1.1.4). Catalysed by TAG lipase / steryl ester hydrolase / phospholipase A2 / LPA acyltransferase: NEUTE1DRAFT_131060; cytosolic phospholipase A2: NEUTE1DRAFT_60205 (NEUTE1DRAFT60205).
- Phosphatidylethanolamine <=> Phosphatidyl-N-methylethanolamine. S-Adenosyl-L-methionine + Phosphatidylethanolamine <=> S-Adenosyl-L-homocysteine + Phosphatidyl-N-methylethanolamine (R02056, EC 2.1.1.17). Catalysed by phosphatidylethanolamine/phosphatidyl-N-methylethanolamine N-methyltransferase: NEUTE1DRAFT_124377 (NEUTE1DRAFT124377); phosphatidylethanolamine N-methyltransferase: NEUTE1DRAFT_145535 (NEUTE1DRAFT145535).
- Phosphatidyl-N-methylethanolamine <=> Phosphatidyl-N-dimethylethanolamine. S-Adenosyl-L-methionine + Phosphatidyl-N-methylethanolamine <=> S-Adenosyl-L-homocysteine + Phosphatidyl-N-dimethylethanolamine (R03424, EC 2.1.1.71). Catalysed by phosphatidylethanolamine/phosphatidyl-N-methylethanolamine N-methyltransferase: NEUTE1DRAFT_124377.
- Phosphatidyl-N-dimethylethanolamine <=> Phosphatidylcholine. S-Adenosyl-L-methionine + Phosphatidyl-N-dimethylethanolamine <=> S-Adenosyl-L-homocysteine + Phosphatidylcholine (R01320, EC 2.1.1.71). Catalysed by phosphatidylethanolamine/phosphatidyl-N-methylethanolamine N-methyltransferase: NEUTE1DRAFT_124377.
- Phosphatidylethanolamine <=> 1,2-Diacyl-sn-glycerol. CDP-ethanolamine + 1,2-Diacyl-sn-glycerol <=> CMP + Phosphatidylethanolamine (R02057, EC 2.7.8.1). Catalysed by ethanolaminephosphotransferase: NEUTE1DRAFT_149472 (NEUTE1DRAFT149472), NEUTE1DRAFT_72366 (NEUTE1DRAFT72366).
- ADP <=> ATP. ATP + NDP <=> ADP + Nucleoside triphosphate (R00331, EC 2.7.4.6). Catalysed by nucleoside-diphosphate kinase: NEUTE1DRAFT_115697 (NEUTE1DRAFT115697).
- L-Ornithine <=> L-Glutamate 5-semialdehyde. L-Ornithine + 2-Oxoglutarate <=> L-Glutamate 5-semialdehyde + L-Glutamate (R00667, EC 2.6.1.13). Catalysed by ornithine--oxo-acid transaminase: NEUTE1DRAFT_116977 (NEUTE1DRAFT116977).
- L-Glutamate 5-semialdehyde <=> L-Glutamyl 5-phosphate. L-Glutamate 5-semialdehyde + Orthophosphate + NADP+ <=> L-Glutamyl 5-phosphate + NADPH + H+ (R03313, EC 1.2.1.41). Catalysed by glutamate-5-semialdehyde dehydrogenase: NEUTE1DRAFT_115827 (NEUTE1DRAFT115827).
- N-Acetyl-L-glutamate 5-semialdehyde <=> N-Acetyl-L-glutamate 5-phosphate. N-Acetyl-L-glutamate 5-semialdehyde + Orthophosphate + NADP+ <=> N-Acetyl-L-glutamate 5-phosphate + NADPH + H+ (R03443, EC 1.2.1.38). Catalysed by N-acetyl-gamma-glutamyl-phosphate reductase / acetylglutamate kinase: NEUTE1DRAFT_150821.
